M. tuberculosis iNJ661 (zakandrewking/Theseus): Arginine and Proline Metabolism
Organism: Mycobacterium tuberculosis H37Rv
12 reactions and 6 genes.

1. arginine deiminase (ARGDr), EC 3.5.3.6
   L-Arginine + H2O <=> L-Citrulline + Ammonium  (cytosol)
   Genes: arcA

2. ornithine carbamoyltransferase (OCBT), EC 2.1.3.3
   Carbamoyl phosphate + Ornithine <=> L-Citrulline + H+ + Phosphate  (cytosol)
   Genes: argF

3. Arginine succinyltransferase (AST), EC 2.3.1.109
   L-Arginine + Succinyl-CoA => Coenzyme A + H+ + N2-Succinyl-L-arginine  (cytosol)

4. Succinylarginine dihydrolase (SADH), EC 2.6.1.69
   2 H+ + 2 H2O + N2-Succinyl-L-arginine => CO2 + 2 Ammonium + N2-Succinyl-L-ornithine  (cytosol)

5. Succinylornithine transaminase (SOTA), EC 2.6.1.81
   2-Oxoglutarate + N2-Succinyl-L-ornithine => L-Glutamate + N2-Succinyl-L-glutamate 5-semialdehyde  (cytosol)

6. Succinylglutamic semialdehyde dehydrogenase (SGSAD), EC 1.2.1.71
   H2O + Nicotinamide adenine dinucleotide + N2-Succinyl-L-glutamate 5-semialdehyde => 2 H+ + Nicotinamide adenine dinucleotide - reduced + N2-Succinyl-L-glutamate  (cytosol)

7. Succinylglutamate desuccinylase (SGDS), EC 3.5.1.96
   H2O + N2-Succinyl-L-glutamate => L-Glutamate + Succinate  (cytosol)

8. ornithine transaminase (ORNTA), EC 2.6.1.13
   2-Oxoglutarate + Ornithine => L-Glutamate + L-Glutamate 5-semialdehyde  (cytosol)
   Genes: Rv2322c and Rv2321c

9. L-glutamate 5-semialdehyde dehydratase (spontaneous) (G5SADs)
   L-Glutamate 5-semialdehyde => 1-Pyrroline-5-carboxylate + H+ + H2O  (cytosol)

10. pyrroline-5-carboxylate reductase (P5CR), EC 1.5.1.2
   1-Pyrroline-5-carboxylate + 2 H+ + Nicotinamide adenine dinucleotide phosphate - reduced => Nicotinamide adenine dinucleotide phosphate + L-Proline  (cytosol)
   Genes: proC

11. Proline dehydrogenase (PROD2), EC 1.5.99.8
   Flavin adenine dinucleotide oxidized + L-Proline => 1-Pyrroline-5-carboxylate + Flavin adenine dinucleotide reduced + H+  (cytosol)
   Genes: Rv1188

12. pyrroline-5-carboxylate reductase (P5CRx), EC 1.5.1.2
   1-Pyrroline-5-carboxylate + 2 H+ + Nicotinamide adenine dinucleotide - reduced => Nicotinamide adenine dinucleotide + L-Proline  (cytosol)
   Genes: proC